ZS_bin_24_pep (JianfengLiu1/Biohydrogen_GEMs_iMeta): Nucleotide Salvage Pathway
Organism: an organism or community that the file does not name
73 reactions and 25 genes.
The model file names no subsystems; reactions are grouped by the subsystem or pathway that their identifiers have in BiGG, VMH, KEGG or MetaCyc, so a group may be only a fragment of its pathway.

1. Adenylate kinase, EC 2.7.4.3
   AMP + ATP <-> 2 ADP  (cytosol)

2. ADPribose diphosphatase, EC 3.6.1.13
   ADPribose + H2O -> AMP + 2 H+ + Alpha-D-Ribose 5-phosphate  (cytosol)
   Genes: ZS_bin_24_GM000403

3. ATP amine hydrolysis (spontaneous), EC 3.5.4.17, 3.5.4.18
   ATP + H2O + H+ -> ITP + Ammonium  (cytosol)
   Genes: none (spontaneous)

4. Nucleoside triphosphate pyrophosphorylase (itp), EC 3.6.1.-, 3.6.1.8, 3.6.1.9
   H2O + ITP -> H+ + IMP + Diphosphate  (cytosol)
   Genes: ZS_bin_24_GM000156

5. 5'-nucleotidase (IMP), EC 3.1.3.5, 3.1.3.99
   H2O + IMP -> Inosine + Phosphate  (cytosol)
   Genes: ZS_bin_24_GM000115 or ZS_bin_24_GM000302

6. Purine-nucleoside phosphorylase (Inosine), EC 2.4.2.1, 2.4.2.15
   Inosine + Phosphate <-> Hypoxanthine + Alpha-D-Ribose 1-phosphate  (cytosol)
   Genes: ZS_bin_24_GM000834

7. Hypoxanthine phosphoribosyltransferase (Hypoxanthine), EC 2.4.2.8
   Hypoxanthine + 5-Phospho-alpha-D-ribose 1-diphosphate -> IMP + Diphosphate  (cytosol)
   Genes: ZS_bin_24_GM000608

8. Purine-nucleoside phosphorylase (Deoxyinosine), EC 2.4.2.1, 2.4.2.4
   Deoxyinosine + Phosphate <-> 2-Deoxy-D-ribose 1-phosphate + Hypoxanthine  (cytosol)
   Genes: ZS_bin_24_GM000834

9. Deoxyuridine phosphorylase, EC 2.4.2.1, 2.4.2.2, 2.4.2.3, 2.4.2.4
   Deoxyuridine + Phosphate <-> 2-Deoxy-D-ribose 1-phosphate + Uracil  (cytosol)
   Genes: ZS_bin_24_GM000505

10. Purine-nucleoside phosphorylase (Deoxyadenosine), EC 2.4.2.1
   Deoxyadenosine + Phosphate <-> 2-Deoxy-D-ribose 1-phosphate + Adenine  (cytosol)
   Genes: ZS_bin_24_GM000834

11. Purine-nucleoside phosphorylase (Deoxyguanosine), EC 2.4.2.1, 2.4.2.4
   Deoxyguanosine + Phosphate <-> 2-Deoxy-D-ribose 1-phosphate + Guanine  (cytosol)
   Genes: ZS_bin_24_GM000834

12. Thymidine phosphorylase, EC 2.4.2.2, 2.4.2.4
   Phosphate + Thymidine <-> 2-Deoxy-D-ribose 1-phosphate + Thymine  (cytosol)
   Genes: ZS_bin_24_GM000505

13. Guanine phosphoribosyltransferase, EC 2.4.2.22, 2.4.2.7, 2.4.2.8
   Guanine + 5-Phospho-alpha-D-ribose 1-diphosphate -> GMP + Diphosphate  (cytosol)
   Genes: ZS_bin_24_GM000608

14. 5'-nucleotidase (GMP), EC 3.1.3.5
   GMP + H2O -> Guanosine + Phosphate  (cytosol)
   Genes: ZS_bin_24_GM000115 or ZS_bin_24_GM000302

15. Purine-nucleoside phosphorylase (Guanosine), EC 2.4.2.1, 2.4.2.15
   Guanosine + Phosphate <-> Guanine + Alpha-D-Ribose 1-phosphate  (cytosol)
   Genes: ZS_bin_24_GM000834

16. Purine-nucleoside phosphorylase (Adenosine), EC 2.4.2.1
   Adenosine + Phosphate <-> Adenine + Alpha-D-Ribose 1-phosphate  (cytosol)
   Genes: ZS_bin_24_GM000834

17. Purine-nucleoside phosphorylase (Xanthosine), EC 2.4.2.-, 2.4.2.1
   Phosphate + Xanthosine <-> Alpha-D-Ribose 1-phosphate + Xanthine  (cytosol)
   Genes: ZS_bin_24_GM000834

18. Pyrimidine-nucleoside phosphorylase (uracil), EC 2.4.2.2, 2.4.2.3
   Phosphate + Uridine <-> Alpha-D-Ribose 1-phosphate + Uracil  (cytosol)
   Genes: ZS_bin_24_GM000505

19. Dihydrouracil dehydrogenase (NAD), EC 1.3.1.1
   5,6-dihydrouracil + NAD+ <-> H+ + NADH + Uracil  (cytosol)
   Genes: ZS_bin_24_GM000622

20. Uracil phosphoribosyltransferase, EC 2.4.2.9
   5-Phospho-alpha-D-ribose 1-diphosphate + Uracil -> Diphosphate + UMP  (cytosol)
   Genes: ZS_bin_24_GM000686

21. 5'-nucleotidase (UMP), EC 3.1.3.5
   H2O + UMP -> Phosphate + Uridine  (cytosol)
   Genes: ZS_bin_24_GM000115 or ZS_bin_24_GM000302

22. Uridine kinase  ATPUridine, EC 2.7.1.213, 2.7.1.48
   ATP + Uridine -> ADP + H+ + UMP  (cytosol)
   Genes: ZS_bin_24_GM000452

23. UMP kinase, EC 2.7.4.14, 2.7.4.22, 2.7.4.4
   ATP + UMP <-> ADP + UDP  (cytosol)
   Genes: ZS_bin_24_GM000577

24. Uridine kinase (GTP:Uridine), EC 2.7.1.48
   GTP + Uridine -> GDP + H+ + UMP  (cytosol)
   Genes: ZS_bin_24_GM000452

25. Xanthine phosphoribosyltransferase, EC 2.4.2.22, 2.4.2.8
   5-Phospho-alpha-D-ribose 1-diphosphate + Xanthine -> Diphosphate + Xanthosine 5'-phosphate  (cytosol)
   Genes: ZS_bin_24_GM000517

26. 5'-nucleotidase (XMP), EC 3.1.3.5
   H2O + Xanthosine 5'-phosphate -> Phosphate + Xanthosine  (cytosol)
   Genes: ZS_bin_24_GM000115 or ZS_bin_24_GM000302

27. Diguanylate cyclase
   2 GTP -> Cyclic diguanosine monophosphate + 2 Diphosphate  (cytosol)
   Genes: ZS_bin_24_GM000637 or ZS_bin_24_GM000780

28. Guanylate cyclase, EC 4.6.1.1, 4.6.1.2
   GTP -> 3',5'-Cyclic GMP + Diphosphate  (cytosol)
   Genes: ZS_bin_24_GM000780

29. 3',5'-cyclic-nucleotide phosphodiesterase, EC 3.1.4.17, 3.1.4.35
   3',5'-Cyclic GMP + H2O -> GMP + H+  (cytosol)
   Genes: ZS_bin_24_GM000780

30. Linear diguanylate phosphodiesterase
   5-Phosphoguanylyl(3->5)guanosine + H2O -> 2 GMP + H+  (cytosol)

31. 5'-nucleotidase (CMP), EC 3.1.3.5, 3.1.3.91
   CMP + H2O -> Cytidine + Phosphate  (cytosol)
   Genes: ZS_bin_24_GM000115 or ZS_bin_24_GM000302

32. Cytidine deaminase, EC 3.5.4.5
   Cytidine + H2O + H+ -> Ammonium + Uridine  (cytosol)
   Genes: ZS_bin_24_GM000305

33. ATP:cytidine 5'-phosphotransferase, EC 2.7.1.213, 2.7.1.48
   ATP + Cytidine -> ADP + CMP + H+  (cytosol)
   Genes: ZS_bin_24_GM000452

34. Cytidine kinase (GTP), EC 2.7.1.213, 2.7.1.48
   Cytidine + GTP -> CMP + GDP + H+  (cytosol)
   Genes: ZS_bin_24_GM000452

35. 5'-nucleotidase (AMP), EC 3.1.3.5
   AMP + H2O -> Adenosine + Phosphate  (cytosol)
   Genes: ZS_bin_24_GM000115 or ZS_bin_24_GM000302

36. Adenosine kinase, EC 2.7.1.20, 2.7.1.74
   Adenosine + ATP -> ADP + AMP + H+  (cytosol)

37. Nucleoside-triphosphatase (GTP), EC 3.6.1.15, 3.6.1.5, 3.6.5.1, 3.6.5.2, 3.6.5.3, 3.6.5.4, 3.6.5.5, 3.6.5.6
   GTP + H2O -> GDP + H+ + Phosphate  (cytosol)
   Genes: ZS_bin_24_GM000374 or ZS_bin_24_GM000910

38. Nucleoside triphosphate pyrophosphorylase (gtp), EC 3.6.1.-, 3.6.1.8, 3.6.1.9
   GTP + H2O -> GMP + H+ + Diphosphate  (cytosol)
   Genes: ZS_bin_24_GM000156

39. Nucleoside triphosphate pyrophosphorylase (atp), EC 3.6.1.8, 3.6.1.9
   ATP + H2O -> AMP + H+ + Diphosphate  (cytosol)
   Genes: ZS_bin_24_GM000156

40. Nucleoside triphosphate pyrophosphorylase (dttp), EC 3.6.1.19, 3.6.1.9
   DTTP + H2O -> DTMP + H+ + Diphosphate  (cytosol)
   Genes: ZS_bin_24_GM000156

41. DTMP kinase, EC 2.7.4.12, 2.7.4.13, 2.7.4.9
   ATP + DTMP <-> ADP + DTDP  (cytosol)
   Genes: ZS_bin_24_GM000147

42. 5'-nucleotidase (dTMP), EC 3.1.3.35, 3.1.3.5, 3.1.3.89
   DTMP + H2O -> Phosphate + Thymidine  (cytosol)
   Genes: ZS_bin_24_GM000115 or ZS_bin_24_GM000302

43. Pyruvate kinase(2), EC 2.7.1.40
   H+ + Phosphoenolpyruvate + UDP -> Pyruvate + UTP  (cytosol)
   Genes: ZS_bin_24_GM000672

44. Nucleoside triphosphate pyrophosphorylase (utp), EC 3.6.1.8, 3.6.1.9
   H2O + UTP -> H+ + Diphosphate + UMP  (cytosol)
   Genes: ZS_bin_24_GM000156

45. Ribonucleoside triphosphate reductase  UTP, EC 1.17.4.2
   Reduced thioredoxin + UTP -> DUTP + H2O + Oxidized thioredoxin  (cytosol)
   Genes: ZS_bin_24_GM000866

46. DUTP diphosphatase, EC 3.6.1.-, 3.6.1.23, 3.6.1.9
   DUTP + H2O -> DUMP + H+ + Diphosphate  (cytosol)
   Genes: ZS_bin_24_GM000711

47. 5'-nucleotidase (dUMP), EC 3.1.3.5, 3.1.3.89
   DUMP + H2O -> Deoxyuridine + Phosphate  (cytosol)
   Genes: ZS_bin_24_GM000115 or ZS_bin_24_GM000302

48. Uridylate kinase (dUMP), EC 2.7.4.13, 2.7.4.4, 2.7.4.9
   ATP + DUMP <-> ADP + DUDP  (cytosol)
   Genes: ZS_bin_24_GM000147 or ZS_bin_24_GM000577

49. Pyruvate kinase(3), EC 2.7.1.40
   GDP + H+ + Phosphoenolpyruvate -> GTP + Pyruvate  (cytosol)
   Genes: ZS_bin_24_GM000672

50. Ribonucleoside-diphosphate reductase (ADP), EC 1.17.4.1
   ADP + Reduced thioredoxin -> DADP + H2O + Oxidized thioredoxin  (cytosol)
   Genes: ZS_bin_24_GM000846

51. Ribonucleoside-diphosphate reductase (GDP), EC 1.17.4.1
   GDP + Reduced thioredoxin -> DGDP + H2O + Oxidized thioredoxin  (cytosol)
   Genes: ZS_bin_24_GM000846

52. Ribonucleoside-diphosphate reductase (UDP), EC 1.17.4.1
   Reduced thioredoxin + UDP -> DUDP + H2O + Oxidized thioredoxin  (cytosol)
   Genes: ZS_bin_24_GM000846

53. Ribonucleoside triphosphate reductase  ATP, EC 1.17.4.2
   ATP + Reduced thioredoxin -> DATP + H2O + Oxidized thioredoxin  (cytosol)
   Genes: ZS_bin_24_GM000866

54. DATP amine hydrolysis (spontaneous)
   DATP + H2O + H+ -> DITP(4-) + Ammonium  (cytosol)
   Genes: none (spontaneous)

55. Nucleoside triphosphate pyrophosphorylase (ditp), EC 3.6.1.-, 3.6.1.66
   DITP(4-) + H2O -> DIMP C10H12N4O7P + H+ + Diphosphate  (cytosol)
   Genes: ZS_bin_24_GM000156

56. 5'-nucleotidase (dIMP)
   DIMP C10H12N4O7P + H2O -> Deoxyinosine + Phosphate  (cytosol)
   Genes: ZS_bin_24_GM000302

57. Nucleoside triphosphate pyrophosphorylase (datp), EC 3.6.1.19, 3.6.1.9
   DATP + H2O -> DAMP + H+ + Diphosphate  (cytosol)
   Genes: ZS_bin_24_GM000156

58. 5'-nucleotidase (dAMP), EC 3.1.3.5, 3.1.3.89
   DAMP + H2O -> Deoxyadenosine + Phosphate  (cytosol)
   Genes: ZS_bin_24_GM000115 or ZS_bin_24_GM000302

59. Ribonucleoside triphosphate reductase  GTP, EC 1.17.4.2
   GTP + Reduced thioredoxin -> DGTP + H2O + Oxidized thioredoxin  (cytosol)
   Genes: ZS_bin_24_GM000866

60. Nucleoside triphosphate pyrophosphorylase (dgtp), EC 3.6.1.-, 3.6.1.19, 3.6.1.9
   DGTP + H2O -> DGMP + H+ + Diphosphate  (cytosol)
   Genes: ZS_bin_24_GM000156

61. 5'-nucleotidase (dGMP), EC 3.1.3.5, 3.1.3.89
   DGMP + H2O -> Deoxyguanosine + Phosphate  (cytosol)
   Genes: ZS_bin_24_GM000115 or ZS_bin_24_GM000302

62. Nucleoside triphosphate tripolyhydrolase, EC 3.1.5.1
   DGTP + H2O -> Deoxyguanosine + Inorganic triphosphate  (cytosol)
   Genes: ZS_bin_24_GM000709

63. Nicotinate-nucleotide adenylyltransferase, EC 2.7.7.1, 2.7.7.18
   ATP + H+ + Nicotinate D-ribonucleotide -> Deamino-NAD+ + Diphosphate  (cytosol)

64. DCTP deaminase, EC 3.5.4.13
   DCTP + H2O + H+ -> DUTP + Ammonium  (cytosol)
   Genes: ZS_bin_24_GM000317

65. Deoxycytidine deaminase, EC 3.5.4.5
   Deoxycytidine + H2O + H+ -> Deoxyuridine + Ammonium  (cytosol)
   Genes: ZS_bin_24_GM000305 or ZS_bin_24_GM000317

66. Nucleoside-diphosphate kinase (ATP:dCDP), EC 2.7.4.6
   ATP + DCDP <-> ADP + DCTP  (cytosol)

67. Nucleoside triphosphate pyrophosphorylase (dctp), EC 3.6.1.12, 3.6.1.65, 3.6.1.9
   DCTP + H2O -> DCMP + H+ + Diphosphate  (cytosol)
   Genes: ZS_bin_24_GM000156

68. 5'-nucleotidase (dCMP), EC 3.1.3.5, 3.1.3.89
   DCMP + H2O -> Deoxycytidine + Phosphate  (cytosol)
   Genes: ZS_bin_24_GM000115 or ZS_bin_24_GM000302

69. Nucleoside-triphosphatase (CTP), EC 3.6.1.15, 3.6.1.5
   CTP + H2O -> CDP + H+ + Phosphate  (cytosol)
   Genes: ZS_bin_24_GM000054

70. Pyruvate kinase(4), EC 2.7.1.40
   CDP + H+ + Phosphoenolpyruvate -> CTP + Pyruvate  (cytosol)
   Genes: ZS_bin_24_GM000672

71. Nucleoside triphosphate pyrophosphorylase (ctp), EC 3.6.1.65, 3.6.1.8, 3.6.1.9
   CTP + H2O -> CMP + H+ + Diphosphate  (cytosol)
   Genes: ZS_bin_24_GM000156

72. Ribonucleoside triphosphate reductase  CTP, EC 1.17.4.2
   CTP + Reduced thioredoxin -> DCTP + H2O + Oxidized thioredoxin  (cytosol)
   Genes: ZS_bin_24_GM000866

73. Ribonucleoside-diphosphate reductase (CDP), EC 1.17.4.1
   CDP + Reduced thioredoxin -> DCDP + H2O + Oxidized thioredoxin  (cytosol)
   Genes: ZS_bin_24_GM000846

Genes: ZS_bin_24_GM000403, ZS_bin_24_GM000305, ZS_bin_24_GM000452, ZS_bin_24_GM000317, ZS_bin_24_GM000637, ZS_bin_24_GM000780, ZS_bin_24_GM000147, ZS_bin_24_GM000622, ZS_bin_24_GM000505, ZS_bin_24_GM000711, ZS_bin_24_GM000608, ZS_bin_24_GM000115, ZS_bin_24_GM000302, ZS_bin_24_GM000374, ZS_bin_24_GM000910, ZS_bin_24_GM000054, ZS_bin_24_GM000156, ZS_bin_24_GM000709, ZS_bin_24_GM000834, ZS_bin_24_GM000672, ZS_bin_24_GM000846, ZS_bin_24_GM000866, ZS_bin_24_GM000577, ZS_bin_24_GM000686, ZS_bin_24_GM000517